BPE_RA8 (Devlin-Moyer/macaw): molybdenum cofactor biosynthesis
Organism: an organism or community that the file does not name
7 reactions and 8 genes.

1. GTP 3',8'-cyclase (RXN-8340), EC 4.1.99.22
   A(H2) + GTP + S-adenosyl-L-methionine → an oxidized electron carrier + 5'-deoxyadenosine + (8S)-3',8-cyclo-7,8-dihydroguanosine 5'-triphosphate + L-methionine + H+  (system)
   Genes: BP2706

2. cyclic pyranopterin monophosphate synthase (RXN-17809), EC 4.6.1.17
   (8S)-3',8-cyclo-7,8-dihydroguanosine 5'-triphosphate → diphosphate + cyclic pyranopterin phosphate  (system)
   Genes: BP2711

3. molybdopterin synthase (RXN-8342), EC 2.8.1.12
   cyclic pyranopterin phosphate + 2 Thiocarboxylated-MPT-synthases + H2O → molybdopterin + 2 MPT-Synthases + 4 H+  (system)
   Genes: BP2709

4. molybdopterin adenylyltransferase (RXN-8344), EC 2.7.7.75
   ATP + molybdopterin + H+ → molybdopterin adenine dinucleotide + diphosphate  (system)
   Genes: BP1015

5. molybdopterin molybdotransferase (RXN-8348), EC 2.10.1.1
   molybdate + molybdopterin adenine dinucleotide + H+ → AMP + MoO2-molybdopterin cofactor + H2O  (system)
   Genes: BP1465 or BP2707

6. molybdopterin-synthase adenylyltransferase (RXN-11361), EC 2.7.7.80
   ATP + MPT-Synthases + H+ → Carboxyadenylated-MPT-synthases + diphosphate  (system)
   Genes: BP0610

7. cysteine desulfurase;L-cysteine:[protein cysteine] sulfurtransferase (RXN0-308), EC 2.8.1.7
   L-cysteine + -Cys- → L-alanine + C15812  (system)
   Genes: BP1799

Genes: BP2709, BP2706, BP1799, BP0610, BP1465, BP2707, BP2711, BP1015